Pathway: Glycerolipid metabolism - Streptococcus pneumoniae SPN994039 (serotype 3)
KEGG pathway spno00561
Organism: Streptococcus pneumoniae SPN994039 (serotype 3) (Prokaryotes > Bacteria > Bacilli > Streptococcus)
Derived from the reference map by orthology, which does not show that the pathway is active here.
Class: Metabolism > Lipid metabolism

[Reactions]
1-Acyl-sn-glycerol 3-phosphate => Phosphatidate. Phosphatidate + CoA <=> 1-Acyl-sn-glycerol 3-phosphate + Acyl-CoA (R02241, EC 2.3.1.51). Catalysed by 1-acyl-sn-glycerol-3-phosphate acyltransferase: SPN994039_14140.
Glycerol => sn-Glycerol 3-phosphate. ATP + Glycerol <=> ADP + sn-Glycerol 3-phosphate (R00847, EC 2.7.1.30). Catalysed by glycerol kinase: glpK (SPN994039_19220).
Acyl phosphate + sn-Glycerol 3-phosphate => 1-Acyl-sn-glycerol 3-phosphate. Acyl phosphate + sn-Glycerol 3-phosphate <=> 1-Acyl-sn-glycerol 3-phosphate + Orthophosphate (R12241, EC 2.3.1.275). Catalysed by acyl phosphate:glycerol-3-phosphate acyltransferase: SPN994039_07540.
Digalactosyl-diacylglycerol => 1,2-Diacyl-3-beta-D-galactosyl-sn-glycerol. Digalactosyl-diacylglycerol + H2O <=> 1,2-Diacyl-3-beta-D-galactosyl-sn-glycerol + D-Galactose (R04470, EC 3.2.1.22). Catalysed by alpha-galactosidase: aga (SPN994039_16620), SPN994039_18990.
1,2-Diacyl-sn-glycerol => 1,2-Diacyl-3-alpha-D-glucosyl-sn-glycerol. UDP-glucose + 1,2-Diacyl-sn-glycerol <=> UDP + 1,2-Diacyl-3-alpha-D-glucosyl-sn-glycerol (R10850, EC 2.4.1.337). Catalysed by 1,2-diacylglycerol 3-alpha-glucosyltransferase: SPN994039_09770.
Glycerol <=> Glycerone. Glycerol + NAD+ <=> Glycerone + NADH + H+ (R01034, EC 1.1.1.6). Catalysed by glycerol dehydrogenase: gldA (SPN994039_02700).
Glycerone => Glycerone phosphate. Phosphoenolpyruvate + Glycerone <=> Pyruvate + Glycerone phosphate (R01012, EC 2.7.1.121). Catalysed by phosphoenolpyruvate---glycerone phosphotransferase subunit DhaM: SPN994039_10450.
Acyl-[acyl-carrier protein] => Acyl phosphate. Acyl-[acyl-carrier protein] + Orthophosphate <=> Acyl phosphate + Acyl-carrier protein (R12240, EC 2.3.1.274). Catalysed by phosphate acyltransferase: plsX (SPN994039_00820).
